A KEGG organism pathway
Organism: Salmonella enterica subsp. enterica serovar Bareilly (Prokaryotes > Bacteria > Enterobacteria > Salmonella)
Derived from the reference map by orthology, which does not show that the pathway is active here.

[Reaction sequence 1]
Step 1: Pyruvate + Thiamin diphosphate => 2-(alpha-Hydroxyethyl)thiamine diphosphate. Pyruvate + Thiamin diphosphate <=> 2-(alpha-Hydroxyethyl)thiamine diphosphate + CO2 (R00014, EC 1.2.4.1). Catalysed by pyruvate dehydrogenase E1 component: aceE (SEEB0189_018620).
Step 2: 2-(alpha-Hydroxyethyl)thiamine diphosphate + Enzyme N6-(lipoyl)lysine <=> [Dihydrolipoyllysine-residue acetyltransferase] S-acetyldihydrolipoyllysine + Thiamin diphosphate (R03270, EC 1.2.4.1). Catalysed by pyruvate dehydrogenase E1 component: aceE.
Step 3: [Dihydrolipoyllysine-residue acetyltransferase] S-acetyldihydrolipoyllysine <=> Acetyl-CoA + Enzyme N6-(dihydrolipoyl)lysine. Acetyl-CoA + Enzyme N6-(dihydrolipoyl)lysine <=> CoA + [Dihydrolipoyllysine-residue acetyltransferase] S-acetyldihydrolipoyllysine (R02569, EC 2.3.1.12). Catalysed by pyruvate dehydrogenase E2 component (dihydrolipoyllysine-residue acetyltransferase): aceF (SEEB0189_018615).
- Alternative to steps 1-3: Pyruvate => Acetyl-CoA. Pyruvate + CoA + NAD+ <=> Acetyl-CoA + CO2 + NADH + H+ (R00209, EC 1.2.1.104). Catalysed by pyruvate dehydrogenase E1 component: aceE; dihydrolipoyl dehydrogenase: SEEB0189_018610; pyruvate dehydrogenase E2 component (dihydrolipoyllysine-residue acetyltransferase): aceF. Alternatively: 2 Reduced ferredoxin + Acetyl-CoA + CO2 + 2 H+ <=> 2 Oxidized ferredoxin + Pyruvate + CoA (R01196, EC 1.2.7.1). Catalysed by pyruvate-ferredoxin/flavodoxin oxidoreductase: SEEB0189_011255. Alternatively: Pyruvate + CoA + Oxidized flavodoxin <=> Acetyl-CoA + CO2 + Reduced flavodoxin (R10866, EC 1.2.8.1). Catalysed by pyruvate-ferredoxin/flavodoxin oxidoreductase: SEEB0189_011255.
Step 4: Enzyme N6-(dihydrolipoyl)lysine <=> Enzyme N6-(lipoyl)lysine. Enzyme N6-(dihydrolipoyl)lysine + NAD+ <=> Enzyme N6-(lipoyl)lysine + NADH + H+ (R07618, EC 1.8.1.4). Catalysed by dihydrolipoyl dehydrogenase: SEEB0189_018610.

[Reaction sequence 2]
Step 1: Acetyl-CoA <=> Acetyl phosphate. Acetyl-CoA + Orthophosphate <=> CoA + Acetyl phosphate (R00230, EC 2.3.1.8). Catalysed by phosphotransacetylase: SEEB0189_007230; phosphate acetyltransferase: SEEB0189_007890.
Step 2: Acetyl phosphate <=> Acetate. ATP + Acetate <=> ADP + Acetyl phosphate (R00315, EC 2.7.2.1). Catalysed by acetate kinase: SEEB0189_007895.

[Reaction sequence 3]
Step 1: Phosphoenolpyruvate + CO2 => Oxaloacetate. Orthophosphate + Oxaloacetate <=> H2O + Phosphoenolpyruvate + CO2 (R00345, EC 4.1.1.31). Catalysed by phosphoenolpyruvate carboxylase: SEEB0189_021745.
Step 2: Oxaloacetate <=> (S)-Malate. (S)-Malate + NAD+ <=> Oxaloacetate + NADH + H+ (R00342, EC 1.1.1.37). Catalysed by malate dehydrogenase: SEEB0189_003065.

[Further reactions]
- (S)-Malate <=> Pyruvate + CO2. (S)-Malate + NADP+ <=> Pyruvate + CO2 + NADPH + H+ (R00216, EC 1.1.1.40). Catalysed by malate dehydrogenase (oxaloacetate-decarboxylating)(NADP+): SEEB0189_007205.
- Pyruvate <=> Phosphoenolpyruvate. ATP + Pyruvate + H2O <=> AMP + Phosphoenolpyruvate + Orthophosphate (R00199, EC 2.7.9.2). Catalysed by pyruvate, water dikinase: SEEB0189_012790.
- Phosphoenolpyruvate => Pyruvate. ATP + Pyruvate <=> ADP + Phosphoenolpyruvate (R00200, EC 2.7.1.40). Catalysed by pyruvate kinase: SEEB0189_010040, SEEB0189_012645.
- Acetyl phosphate => Acetate. Acetyl phosphate + H2O <=> Acetate + Orthophosphate (R00317, EC 3.6.1.7). Catalysed by acylphosphatase: SEEB0189_014155.
- Acetyl-CoA + Formate <=> Pyruvate. Acetyl-CoA + Formate <=> CoA + Pyruvate (R00212, EC 2.3.1.54). Catalysed by formate C-acetyltransferase: SEEB0189_003660, SEEB0189_014705.
- Acetate <=> Acetyl adenylate. ATP + Acetate <=> Diphosphate + Acetyl adenylate (R00316, EC 6.2.1.1). Catalysed by acetyl-CoA synthetase: SEEB0189_021070.
- Acetyl adenylate <=> Acetyl-CoA. Acetyl adenylate + CoA <=> AMP + Acetyl-CoA (R00236, EC 6.2.1.1). Catalysed by acetyl-CoA synthetase: SEEB0189_021070.
- Acetyl-CoA => Acetoacetyl-CoA. 2 Acetyl-CoA <=> CoA + Acetoacetyl-CoA (R00238, EC 2.3.1.9). Catalysed by acetyl-CoA C-acetyltransferase: SEEB0189_005025.
- Acetyl-CoA => (S)-Malate. (S)-Malate + CoA <=> Acetyl-CoA + H2O + Glyoxylate (R00472, EC 2.3.3.9). Catalysed by malate synthase: SEEB0189_021445.
- (S)-Malate <=> Pyruvate. (S)-Malate + NAD+ <=> Pyruvate + CO2 + NADH + H+ (R00214, EC 1.1.1.38). Catalysed by malate dehydrogenase (oxaloacetate-decarboxylating): SEEB0189_011685.
- Pyruvate => Acetate. Pyruvate + Ubiquinone + H2O <=> Acetate + Ubiquinol + CO2 (R03145, EC 1.2.5.1). Catalysed by pyruvate dehydrogenase (quinone): SEEB0189_014870.
- Acetyl-CoA => Malonyl-CoA. ATP + Acetyl-CoA + HCO3- <=> ADP + Orthophosphate + Malonyl-CoA (R00742, EC 6.4.1.2). Catalysed by acetyl-CoA carboxylase, biotin carboxylase subunit: SEEB0189_002955; acetyl-CoA carboxylase carboxyl transferase subunit alpha: SEEB0189_018145; acetyl-CoA carboxylase carboxyl transferase subunit beta: SEEB0189_007740; acetyl-CoA carboxylase biotin carboxyl carrier protein: SEEB0189_002960.
- Acetyl-CoA => alpha-Isopropylmalate. alpha-Isopropylmalate + CoA <=> Acetyl-CoA + 3-Methyl-2-oxobutanoic acid + H2O (R01213, EC 2.3.3.13). Catalysed by 2-isopropylmalate synthase: SEEB0189_018820.
- Pyruvate <=> (R)-Lactate. (R)-Lactate + Quinone <=> Pyruvate + Hydroquinone (R11591, EC 1.1.5.12). Catalysed by D-lactate dehydrogenase (quinone): SEEB0189_008675.
- (R)-Lactate <=> Pyruvate. (R)-Lactate + NAD+ <=> Pyruvate + NADH + H+ (R00704, EC 1.1.1.28). Catalysed by D-lactate dehydrogenase (quinone): SEEB0189_008675; D-lactate dehydrogenase: SEEB0189_011270.
- Oxaloacetate <=> Phosphoenolpyruvate. ATP + Oxaloacetate <=> ADP + Phosphoenolpyruvate + CO2 (R00341, EC 4.1.1.49). Catalysed by phosphoenolpyruvate carboxykinase (ATP): SEEB0189_002370.
- Phosphoenolpyruvate => Pyruvate. Nucleoside triphosphate + Pyruvate <=> NDP + Phosphoenolpyruvate (R02320, EC 2.7.1.40). Catalysed by pyruvate kinase: SEEB0189_010040, SEEB0189_012645.
- Oxaloacetate => Pyruvate. Oxaloacetate + 2 Sodium cation <=> Pyruvate + CO2 + 2 Sodium cation (R12212, EC 7.2.4.2). Catalysed by oxaloacetate decarboxylase (Na+ extruding) subunit alpha: SEEB0189_003100, SEEB0189_015515, SEEB0189_019110; oxaloacetate decarboxylase (Na+ extruding) subunit gamma: SEEB0189_003095, SEEB0189_015520, SEEB0189_019105; carboxybiotin decarboxylase: SEEB0189_003105, SEEB0189_019115.
- (S)-Malate <=> Fumarate. (S)-Malate <=> Fumarate + H2O (R01082, EC 4.2.1.2). Catalysed by fumarate hydratase D: SEEB0189_012595; fumarate hydratase, class I: SEEB0189_012190, SEEB0189_020930; fumarate hydratase subunit alpha: SEEB0189_015540; fumarate hydratase subunit beta: SEEB0189_015545; fumarate hydratase, class II: fumC (SEEB0189_012185).
- Fumarate => Succinate. Quinone + Succinate <=> Hydroquinone + Fumarate (R02164, EC 1.3.5.1). Catalysed by succinate dehydrogenase flavoprotein subunit: SEEB0189_020655; succinate dehydrogenase iron-sulfur subunit: SEEB0189_020660; succinate dehydrogenase subunit C: SEEB0189_020665; succinate dehydrogenase subunit D: SEEB0189_020670.
- (S)-Lactate => Pyruvate. (S)-Lactate + 2 Ferricytochrome c <=> Pyruvate + 2 Ferrocytochrome c + 2 H+ (R00196, EC 1.1.2.3). Catalysed by L-lactate dehydrogenase (cytochrome): lldD (SEEB0189_001395).
- Ethanol <=> Acetaldehyde. Ethanol + NADP+ <=> Acetaldehyde + NADPH + H+ (R00746, EC 1.1.1.2). Catalysed by alcohol/geraniol dehydrogenase (NADP+): SEEB0189_019960.
- Acetaldehyde <=> Acetyl-CoA. Acetaldehyde + CoA + NAD+ <=> Acetyl-CoA + NADH + H+ (R00228, EC 1.2.1.10). Catalysed by aldehyde dehydrogenase: SEEB0189_007245; acetaldehyde dehydrogenase / alcohol dehydrogenase: SEEB0189_010755.
- Acetaldehyde <=> Acetate. Acetaldehyde + NADP+ + H2O <=> Acetate + NADPH + H+ (R00711, EC 1.2.1.-). Catalysed by aldehyde dehydrogenase: SEEB0189_001475.
- Ethanol <=> Acetaldehyde. Ethanol + NAD+ <=> Acetaldehyde + NADH + H+ (R00754, EC 1.1.1.1). Catalysed by S-(hydroxymethyl)glutathione dehydrogenase / alcohol dehydrogenase: SEEB0189_011375; alcohol dehydrogenase: SEEB0189_007255; acetaldehyde dehydrogenase / alcohol dehydrogenase: SEEB0189_010755; alcohol dehydrogenase, propanol-preferring: adhP (SEEB0189_011680); alcohol dehydrogenase: SEEB0189_022130.
- (R)-S-Lactoylglutathione => (R)-Lactate. (R)-S-Lactoylglutathione + H2O <=> Glutathione + (R)-Lactate (R01736, EC 3.1.2.6). Catalysed by hydroxyacylglutathione hydrolase: SEEB0189_014585, SEEB0189_018000.
- (R)-Lactaldehyde <=> Methylglyoxal. (R)-Lactaldehyde + NAD+ <=> Methylglyoxal + NADH + H+ (R02527, EC 1.1.1.79). Catalysed by glyoxylate/hydroxypyruvate reductase: ghrA (SEEB0189_013895).
- (R)-S-Lactoylglutathione <=> Methylglyoxal. (R)-S-Lactoylglutathione <=> Glutathione + Methylglyoxal (R02530, EC 4.4.1.5). Catalysed by lactoylglutathione lyase: SEEB0189_012355.

[Other genes on the map]
- SEEB0189_001650: bifunctional glyoxylate/hydroxypyruvate reductase B [K00090; EC 1.1.1.79, 1.1.1.81, 1.1.1.215]
- SEEB0189_010430: hypothetical protein [K29029; EC 5.3.2.2]

This pathway is Pyruvate metabolism - Salmonella enterica subsp. enterica serovar Bareilly.
KEGG pathway seeb00620
Class: Metabolism > Carbohydrate metabolism

[Modules complete in this genome]
- Phosphate acetyltransferase-acetate kinase pathway, acetyl-CoA => acetate (M00579)
- CAM (Crassulacean acid metabolism), dark (M00168)
- Pyruvate oxidation, pyruvate => acetyl-CoA (M00307)
